AGORA 1.03 Burkholderiales bacterium 1_1_47: Pyrimidine catabolism
Organism: Burkholderiales bacterium 1_1_47
10 reactions and 5 genes.

1. Beta-Ureidopropionase (D-3-Amino-Isobutanoate Forming)
   3-Ureidoisobutyrate + H2O + 2 H+ -> D-3-Amino-isobutanoate + CO2 + Ammonium  (cytosol)
   Genes: 469610.4.peg.1175

2. Cytosine Deaminase, EC 3.5.4.1
   cytosine + H2O + H+ -> Ammonium + uracil  (cytosol)
   Genes: 469610.4.peg.1683

3. DUTP Diphosphatase, EC 3.6.1.-, 3.6.1.23, 3.6.1.9
   dUTP + H2O -> dUMP + H+ + Diphosphate  (cytosol)
   Genes: 469610.4.peg.1643

4. 5-Nucleotidase (dUMP), EC 3.1.3.5, 3.1.3.89
   dUMP + H2O -> Deoxyuridine + phosphate  (cytosol)
   Genes: 469610.4.peg.1496 or 469610.4.peg.729

5. 5-Methylcytosine aminohydrolase
   5-Methylcytosine + H2O + H+ -> Ammonium + Thymine  (cytosol)
   Genes: 469610.4.peg.1683

6. 5-Nucleotidase (UMP), EC 3.1.3.5
   H2O + UMP -> phosphate + Uridine  (cytosol)
   Genes: 469610.4.peg.729

7. 5-Nucleotidase (dCMP), EC 3.1.3.5, 3.1.3.89
   dCMP + H2O -> Deoxycytidine + phosphate  (cytosol)
   Genes: 469610.4.peg.729

8. 5-Nucleotidase (CMP), EC 3.1.3.5, 3.1.3.91
   CMP + H2O -> Cytidine + phosphate  (cytosol)
   Genes: 469610.4.peg.729

9. 5-Nucleotidase (dTMP), EC 3.1.3.35, 3.1.3.5, 3.1.3.89
   dTMP + H2O -> phosphate + Thymidine  (cytosol)
   Genes: 469610.4.peg.729

10. B-Ureidopropionase, EC 3.5.1.6
   N-carbamoyl-beta-alaninate + H2O + 2 H+ -> beta-alanine + CO2 + Ammonium  (cytosol)
   Genes: 469610.4.peg.1175